Metabolic pathways - Sphingopyxis sp. EG6 (part 6 of 7)
KEGG pathway speg01100
Organism: Sphingopyxis sp. EG6 (Prokaryotes > Bacteria > Alphaproteobacteria > Sphingopyxis)
The steps and any description are KEGG's general ones. This genome's genes are matched to them by orthology.
Only part of this genome's gene assignments is listed here.

## Further reactions
D-Alanine <=> D-Alanyl-D-alanine. ATP + 2 D-Alanine <=> ADP + Orthophosphate + D-Alanyl-D-alanine (R01150, EC 6.3.2.4). Catalysed by D-alanine-D-alanine ligase: ddl (SPYCW_2198), ddl (SPYCW_3577).
Pyruvate <=> Mercaptopyruvate. Mercaptopyruvate + Thioredoxin <=> Hydrogen sulfide + Pyruvate + Thioredoxin disulfide (R03105, EC 2.8.1.2). Catalysed by thiosulfate/3-mercaptopyruvate sulfurtransferase: SPYCW_0104.
3-Sulfinylpyruvate <=> 3-Sulfino-L-alanine. 3-Sulfino-L-alanine + 2-Oxoglutarate <=> 3-Sulfinylpyruvate + L-Glutamate (R02619, EC 2.6.1.1). Catalysed by aspartate aminotransferase: SPYCW_2762.
L-Cysteine + [Enzyme]-cysteine <=> [Enzyme]-S-sulfanylcysteine. [Enzyme]-cysteine + L-Cysteine <=> [Enzyme]-S-sulfanylcysteine + L-Alanine (R07460, EC 2.8.1.7). Catalysed by cysteine desulfurase: SPYCW_1145.
Mercaptopyruvate <=> L-Cysteine. L-Cysteine + 2-Oxoglutarate <=> Mercaptopyruvate + Glutamate (R00896, EC 2.6.1.1). Catalysed by aspartate aminotransferase: SPYCW_2762.
Phosphoenolpyruvate <=> Pyruvate. Nucleoside triphosphate + Pyruvate <=> NDP + Phosphoenolpyruvate (R02320, EC 2.7.1.40). Catalysed by pyruvate kinase: SPYCW_0621.
Oxaloacetate <=> L-Aspartate. L-Aspartate + H2O + Oxygen <=> Oxaloacetate + Ammonia + Hydrogen peroxide (R00357, EC 1.4.3.16). Catalysed by L-aspartate oxidase: SPYCW_2928.
2-Oxoglutarate <=> Succinyl-CoA. 2-Oxoglutarate + CoA + NAD+ <=> Succinyl-CoA + CO2 + NADH + H+ (R08549, EC 1.2.1.105). Catalysed by 2-oxoglutarate dehydrogenase E1 component: sucA; dihydrolipoyl dehydrogenase: SPYCW_0479; 2-oxoglutarate dehydrogenase E2 component (dihydrolipoamide succinyltransferase): SPYCW_0478.
D-Glutamate <=> D-Glutamine. D-Glutamine + H2O <=> D-Glutamate + Ammonia (R01579, EC 3.5.1.2). Catalysed by glutaminase: glsA; phosphoribosylformylglycinamidine synthase subunit PurQ / glutaminase: purQ.
2-Methylpropanoyl-CoA <=> 2-Methylprop-2-enoyl-CoA. 2-Methylpropanoyl-CoA + Acceptor <=> 2-Methylprop-2-enoyl-CoA + Reduced acceptor (R02661, EC 1.3.8.7). Catalysed by acyl-CoA dehydrogenase: SPYCW_0187, SPYCW_1756, SPYCW_2541, SPYCW_2753, SPYCW_2921, SPYCW_3096, acd.
2-Methylprop-2-enoyl-CoA <=> (S)-3-Hydroxyisobutyryl-CoA. 2-Methylprop-2-enoyl-CoA + H2O <=> (S)-3-Hydroxyisobutyryl-CoA (R04224, EC 4.2.1.17). Catalysed by enoyl-CoA hydratase: SPYCW_3108.
(S)-3-Hydroxyisobutyrate <=> (S)-Methylmalonate semialdehyde. (S)-3-Hydroxyisobutyrate + NAD+ <=> (S)-Methylmalonate semialdehyde + NADH + H+ (R05066, EC 1.1.1.31). Catalysed by 3-hydroxyisobutyrate dehydrogenase: SPYCW_3107.
(S)-Methylmalonate semialdehyde <=> Propanoyl-CoA. (S)-Methylmalonate semialdehyde + CoA + NAD+ <=> Propanoyl-CoA + CO2 + NADH + H+ (R00935, EC 1.2.1.27). Catalysed by malonate-semialdehyde dehydrogenase (acetylating) / methylmalonate-semialdehyde dehydrogenase: SPYCW_3114.
(S)-Methylmalonate semialdehyde <=> Methylmalonate. (S)-Methylmalonate semialdehyde + NAD+ + H2O <=> Methylmalonate + NADH + H+ (R03869, EC 1.2.1.3). Catalysed by aldehyde dehydrogenase (NAD+): SPYCW_3079.
(S)-Methylmalonate semialdehyde <=> L-3-Aminoisobutanoate. L-Alanine + (S)-Methylmalonate semialdehyde <=> Pyruvate + L-3-Aminoisobutanoate (R04187, EC 2.6.1.18). Catalysed by beta-alanine--pyruvate transaminase: SPYCW_1905.
2-Methylpropanoyl-CoA <=> [Dihydrolipoyllysine-residue (2-methylpropanoyl)transferase] S-(2-methylpropanoyl)dihydrolipoyllysine. 2-Methylpropanoyl-CoA + Enzyme N6-(dihydrolipoyl)lysine <=> CoA + [Dihydrolipoyllysine-residue (2-methylpropanoyl)transferase] S-(2-methylpropanoyl)dihydrolipoyllysine (R02662, EC 2.3.1.168). Catalysed by 2-oxoisovalerate dehydrogenase E2 component (dihydrolipoyl transacylase): SPYCW_1301.
(9Z,12Z,15Z)-Octadecatrienoic acid <=> Phosphatidylcholine. Phosphatidylcholine + H2O <=> 1-Acyl-sn-glycero-3-phosphocholine + (9Z,12Z,15Z)-Octadecatrienoic acid (R07859, EC 3.1.1.4). Catalysed by TAG lipase / steryl ester hydrolase / phospholipase A2 / LPA acyltransferase: SPYCW_2697.
2-Phenylacetamide <=> Phenylacetic acid. 2-Phenylacetamide + H2O <=> Phenylacetic acid + Ammonia (R02540, EC 3.5.1.4). Catalysed by amidase: SPYCW_0689.
L-Phenylalanine <=> 2-Phenylacetamide. L-Phenylalanine + Oxygen <=> 2-Phenylacetamide + CO2 (R00698, EC 1.11.1.21). Catalysed by catalase-peroxidase: katG (SPYCW_2430).
L-Phenylalanine <=> L-Tyrosine. Tetrahydrobiopterin + L-Phenylalanine + Oxygen <=> Dihydrobiopterin + L-Tyrosine + H2O (R01795, EC 1.14.16.1). Catalysed by phenylalanine-4-hydroxylase: phhA (SPYCW_0313).
4-Coumaryl alcohol <=> p-Hydroxyphenyl lignin (R04007, EC 1.11.1.21). Catalysed by catalase-peroxidase: katG.
Coniferyl alcohol <=> Guaiacyl lignin (R02596, EC 1.11.1.21). Catalysed by catalase-peroxidase: katG.
Sinapyl alcohol <=> Syringyl lignin (R03919, EC 1.11.1.21). Catalysed by catalase-peroxidase: katG.
Itaconate <=> Itaconyl-CoA. ATP + Itaconate + CoA <=> ADP + Orthophosphate + Itaconyl-CoA (R02404, EC 6.2.1.5). Catalysed by succinyl-CoA synthetase alpha subunit: SPYCW_0476; succinyl-CoA synthetase beta subunit: SPYCW_2758.
2-Aminomuconate <=> gamma-Oxalocrotonate. 2-Aminomuconate + H2O <=> gamma-Oxalocrotonate + Ammonia (R03887, EC 3.5.99.5). Catalysed by 2-aminomuconate deaminase: SPYCW_2517.
GTP <=> GMP. GTP + H2O <=> GMP + Diphosphate (R00426, EC 3.6.1.9). Catalysed by nucleoside triphosphate diphosphatase: SPYCW_1375.
GTP <=> Guanosine 3'-diphosphate 5'-triphosphate. ATP + GTP <=> AMP + Guanosine 3'-diphosphate 5'-triphosphate (R00429, EC 2.7.6.5). Catalysed by GTP diphosphokinase / guanosine-3',5'-bis(diphosphate) 3'-diphosphatase: SPYCW_3451.
Guanosine 3',5'-bis(diphosphate) <=> GDP. Guanosine 3',5'-bis(diphosphate) + H2O <=> GDP + Diphosphate (R00336, EC 3.1.7.2). Catalysed by GTP diphosphokinase / guanosine-3',5'-bis(diphosphate) 3'-diphosphatase: SPYCW_3451.
GDP <=> GTP. GTP + Pyruvate <=> GDP + Phosphoenolpyruvate (R00430, EC 2.7.1.40). Catalysed by pyruvate kinase: SPYCW_0621.
GTP <=> 3',5'-Cyclic GMP. GTP <=> 3',5'-Cyclic GMP + Diphosphate (R00434, EC 4.6.1.1). Catalysed by adenylate cyclase: SPYCW_0635.
Xanthosine 5'-phosphate <=> Xanthosine. Xanthosine 5'-phosphate + H2O <=> Xanthosine + Orthophosphate (R02719, EC 3.1.3.5). Catalysed by 5'/3'-nucleotidase: surE.
dGTP <=> dGMP. dGTP + H2O <=> dGMP + Diphosphate (R01855, EC 3.6.1.-). Catalysed by XTP/dITP diphosphohydrolase: SPYCW_1048.
dGTP <=> Deoxyguanosine. dGTP + H2O <=> Deoxyguanosine + Triphosphate (R01856, EC 3.1.5.1). Catalysed by dGTPase: SPYCW_2193.
Deoxyguanosine <=> dGMP. dGMP + H2O <=> Deoxyguanosine + Orthophosphate (R01968, EC 3.1.3.5). Catalysed by 5'/3'-nucleotidase: surE.
Dihydrofolate <=> Folate. Dihydrofolate + NAD+ <=> Folate + NADH + H+ (R02235, EC 1.5.1.3). Catalysed by dihydrofolate reductase: SPYCW_2971.
Folate <=> Tetrahydrofolate. Tetrahydrofolate + 2 NAD+ <=> Folate + 2 NADH + 2 H+ (R00937, EC 1.5.1.3). Catalysed by dihydrofolate reductase: SPYCW_2971.
Tetrahydrofolate <=> 10-Formyltetrahydrofolate. 10-Formyltetrahydrofolate + H2O <=> Formate + Tetrahydrofolate (R00944, EC 3.5.1.10). Catalysed by formyltetrahydrofolate deformylase: SPYCW_2606.
Folinic acid <=> 5,10-Methenyltetrahydrofolate. ATP + Folinic acid + H+ <=> ADP + Orthophosphate + 5,10-Methenyltetrahydrofolate (R02301, EC 6.3.3.2). Catalysed by 5-formyltetrahydrofolate cyclo-ligase: SPYCW_1310.
Tetrahydrofolate <=> 10-Formyltetrahydrofolate. L-Methionyl-tRNA + 10-Formyltetrahydrofolate <=> Tetrahydrofolate + N-Formylmethionyl-tRNA (R03940, EC 2.1.2.9). Catalysed by methionyl-tRNA formyltransferase: SPYCW_1039.
Tetrahydrofolate <=> 5,10-Methenyltetrahydrofolate. 5'-Phosphoribosylglycinamide + 5,10-Methenyltetrahydrofolate + H2O <=> 5'-Phosphoribosyl-N-formylglycinamide + Tetrahydrofolate (R04326, EC 2.1.2.2). Catalysed by phosphoribosylglycinamide formyltransferase 1: SPYCW_2150.
Folate <=> Tetrahydrofolate. Tetrahydrofolate + 2 NADP+ <=> Folate + 2 NADPH + 2 H+ (R00940, EC 1.5.1.3). Catalysed by dihydrofolate reductase: SPYCW_2971.
Dihydrofolate <=> Folate. Dihydrofolate + NADP+ <=> Folate + NADPH + H+ (R02236, EC 1.5.1.3). Catalysed by dihydrofolate reductase: SPYCW_2971.
Thiosulfate <=> Sulfite. Thiosulfate + Cyanide ion <=> Sulfite + Thiocyanate (R01931, EC 2.8.1.1). Catalysed by thiosulfate/3-mercaptopyruvate sulfurtransferase: SPYCW_0104.
AMP <=> Adenine. AMP + H2O <=> Adenine + D-Ribose 5-phosphate (R00182, EC 3.2.2.4). Catalysed by AMP nucleosidase: SPYCW_2779.
Adenosine <=> Adenine. Adenosine + Orthophosphate <=> Adenine + alpha-D-Ribose 1-phosphate (R01561, EC 2.4.2.1). Catalysed by purine-nucleoside/S-methyl-5'-thioadenosine phosphorylase / adenosine deaminase: SPYCW_0663.
AMP <=> Adenine. AMP + Diphosphate <=> Adenine + 5-Phospho-alpha-D-ribose 1-diphosphate (R00190, EC 2.4.2.7). Catalysed by adenine phosphoribosyltransferase: SPYCW_1284.
ATP <=> AMP. ATP + H2O <=> AMP + Diphosphate (R00087, EC 3.6.1.9). Catalysed by nucleoside triphosphate diphosphatase: SPYCW_1375.
ATP <=> 3',5'-Cyclic AMP. ATP <=> 3',5'-Cyclic AMP + Diphosphate (R00089, EC 4.6.1.1). Catalysed by adenylate cyclase: SPYCW_0635.
3',5'-Cyclic AMP <=> AMP. 3',5'-Cyclic AMP + H2O <=> AMP (R00191, EC 3.1.4.53). Catalysed by 3',5'-cyclic-AMP phosphodiesterase: SPYCW_0628.
dATP <=> dADP. dATP + Pyruvate <=> dADP + Phosphoenolpyruvate (R01138, EC 2.7.1.40). Catalysed by pyruvate kinase: SPYCW_0621.
dADP <=> dAMP. ATP + dAMP <=> ADP + dADP (R01547, EC 2.7.4.3). Catalysed by adenylate kinase: adk.
dAMP <=> Deoxyadenosine. dAMP + H2O <=> Deoxyadenosine + Orthophosphate (R02088, EC 3.1.3.5). Catalysed by 5'/3'-nucleotidase: surE.
L-Methionine <=> Methanethiol. L-Methionine + H2O <=> Methanethiol + Ammonia + 2-Oxobutanoate (R00654, EC 4.4.1.11). Catalysed by methionine-gamma-lyase: SPYCW_0661, mdeA (SPYCW_0694).
L-Methionine <=> L-Methionine S-oxide. L-Methionine + Thioredoxin disulfide + H2O <=> L-Methionine S-oxide + Thioredoxin (R02025, EC 1.8.4.14). Catalysed by L-methionine (R)-S-oxide reductase: SPYCW_0383.
Cob(I)yrinate a,c diamide <=> Adenosyl cobyrinate a,c diamide. Cob(I)yrinate a,c diamide + ATP <=> Adenosyl cobyrinate a,c diamide + Triphosphate (R05220, EC 2.5.1.17). Catalysed by cob(I)alamin adenosyltransferase: SPYCW_3053; cob(I)alamin adenosyltransferase: cobO.
1-(5'-Phosphoribosyl)-5-amino-4-imidazolecarboxamide <=> 5-Amino-4-imidazolecarboxyamide. 1-(5'-Phosphoribosyl)-5-amino-4-imidazolecarboxamide + Diphosphate <=> 5-Amino-4-imidazolecarboxyamide + 5-Phospho-alpha-D-ribose 1-diphosphate (R04378, EC 2.4.2.7). Catalysed by adenine phosphoribosyltransferase: SPYCW_1284.
Hypoxanthine <=> Adenine. Adenine + H2O <=> Hypoxanthine + Ammonia (R01244, EC 3.5.4.2). Catalysed by adenine deaminase: add (SPYCW_0294).
Dimethylallyl diphosphate <=> tRNA containing 6-isopentenyladenosine. Dimethylallyl diphosphate + tRNA adenine <=> Diphosphate + tRNA containing 6-isopentenyladenosine (R01122, EC 2.5.1.75). Catalysed by tRNA dimethylallyltransferase: SPYCW_0977.
3-Methyl-2-oxobutanoic acid <=> [Dihydrolipoyllysine-residue (2-methylpropanoyl)transferase] S-(2-methylpropanoyl)dihydrolipoyllysine. 3-Methyl-2-oxobutanoic acid + Enzyme N6-(lipoyl)lysine <=> [Dihydrolipoyllysine-residue (2-methylpropanoyl)transferase] S-(2-methylpropanoyl)dihydrolipoyllysine + CO2 (R01701, EC 1.2.4.4). Catalysed by 2-oxoisovalerate dehydrogenase E1 component subunit alpha: SPYCW_1299; 2-oxoisovalerate dehydrogenase E1 component subunit beta: SPYCW_1300; 2-oxoisovalerate dehydrogenase E1 component: SPYCW_3388.
2-Oxobutanoate <=> 2-(alpha-Hydroxypropyl)thiamine diphosphate. 2-Oxobutanoate + Thiamin diphosphate <=> 2-(alpha-Hydroxypropyl)thiamine diphosphate + CO2 (R10996, EC 1.2.4.4). Catalysed by 2-oxoisovalerate dehydrogenase E1 component subunit alpha: SPYCW_1299; 2-oxoisovalerate dehydrogenase E1 component subunit beta: SPYCW_1300; 2-oxoisovalerate dehydrogenase E1 component: SPYCW_3388.
2-(alpha-Hydroxypropyl)thiamine diphosphate <=> Enzyme N6-(S-propyldihydrolipoyl)lysine. 2-(alpha-Hydroxypropyl)thiamine diphosphate + Enzyme N6-(lipoyl)lysine <=> Enzyme N6-(S-propyldihydrolipoyl)lysine + Thiamin diphosphate (R10997, EC 1.2.4.4). Catalysed by 2-oxoisovalerate dehydrogenase E1 component subunit alpha: SPYCW_1299; 2-oxoisovalerate dehydrogenase E1 component subunit beta: SPYCW_1300; 2-oxoisovalerate dehydrogenase E1 component: SPYCW_3388.
(S)-3-Methyl-2-oxopentanoic acid <=> [Dihydrolipoyllysine-residue (2-methylpropanoyl)transferase] S-(2-methylbutanoyl)dihydrolipoyllysine. (S)-3-Methyl-2-oxopentanoic acid + Enzyme N6-(lipoyl)lysine <=> [Dihydrolipoyllysine-residue (2-methylpropanoyl)transferase] S-(2-methylbutanoyl)dihydrolipoyllysine + CO2 (R04225, EC 1.2.4.4). Catalysed by 2-oxoisovalerate dehydrogenase E1 component subunit alpha: SPYCW_1299; 2-oxoisovalerate dehydrogenase E1 component subunit beta: SPYCW_1300; 2-oxoisovalerate dehydrogenase E1 component: SPYCW_3388.
(S)-2-Methylbutanoyl-CoA <=> [Dihydrolipoyllysine-residue (2-methylpropanoyl)transferase] S-(2-methylbutanoyl)dihydrolipoyllysine. (S)-2-Methylbutanoyl-CoA + Enzyme N6-(dihydrolipoyl)lysine <=> CoA + [Dihydrolipoyllysine-residue (2-methylpropanoyl)transferase] S-(2-methylbutanoyl)dihydrolipoyllysine (R03174, EC 2.3.1.168). Catalysed by 2-oxoisovalerate dehydrogenase E2 component (dihydrolipoyl transacylase): SPYCW_1301.
D-Fructose <=> D-Fructose 6-phosphate. ATP + D-Fructose <=> ADP + D-Fructose 6-phosphate (R00760, EC 2.7.1.4). Catalysed by fructokinase: SPYCW_0230.
D-Fructose 1-phosphate <=> Glycerone phosphate. D-Fructose 1-phosphate <=> Glycerone phosphate + D-Glyceraldehyde (R02568, EC 4.1.2.13). Catalysed by fructose-bisphosphate aldolase, class I: SPYCW_1316.
D-Mannose <=> D-Mannose 6-phosphate. Protein N(pi)-phospho-L-histidine + D-Mannose <=> Protein histidine + D-Mannose 6-phosphate (R02630, EC 2.7.1.191). Catalysed by mannose PTS system EIIA component: SPYCW_2852.
beta-D-Glucose <=> beta-D-Glucose 6-phosphate. ATP + beta-D-Glucose <=> ADP + beta-D-Glucose 6-phosphate (R01600, EC 2.7.1.2). Catalysed by glucokinase: SPYCW_0264.
CTP <=> CMP. CTP + H2O <=> CMP + Diphosphate (R00515, EC 3.6.1.9). Catalysed by nucleoside triphosphate diphosphatase: SPYCW_1375.
CMP <=> Cytidine. CMP + H2O <=> Cytidine + Orthophosphate (R00511, EC 3.1.3.5). Catalysed by 5'/3'-nucleotidase: surE.
Cytidine <=> Uridine. Cytidine + H2O <=> Uridine + Ammonia (R01878, EC 3.5.4.5). Catalysed by cytidine deaminase: SPYCW_1105.
CDP <=> CMP. ATP + CMP <=> ADP + CDP (R00512, EC 2.7.4.25). Catalysed by CMP/dCMP kinase: SPYCW_1026.
dCTP <=> dUTP. dCTP + H2O <=> dUTP + Ammonia (R02325, EC 3.5.4.13). Catalysed by dCTP deaminase: dcd (SPYCW_1104).
dUDP <=> dUMP. ATP + dUMP <=> ADP + dUDP (R02098, EC 2.7.4.9). Catalysed by dTMP kinase: SPYCW_1381.
L-Serine <=> Dehydroalanine. L-Serine <=> Dehydroalanine + H2O (R00590, EC 4.3.1.17). Catalysed by L-serine dehydratase: SPYCW_2609.
L-Serine <=> 5,10-Methylenetetrahydromethanopterin. L-Serine + 5,6,7,8-Tetrahydromethanopterin <=> 5,10-Methylenetetrahydromethanopterin + Glycine + H2O (R09099, EC 2.1.2.1). Catalysed by glycine hydroxymethyltransferase: glyA.
N-Acetyl-D-glucosamine <=> N-Acetyl-alpha-D-glucosamine 1-phosphate. N-Acetyl-D-glucosamine + ATP <=> N-Acetyl-alpha-D-glucosamine 1-phosphate + ADP (R08968, EC 2.7.1.162, 2.7.1.-). Catalysed by N-acetylmuramate 1-kinase: SPYCW_3066.
Chitobiose <=> N-Acetyl-D-glucosamine. Chitobiose + H2O <=> 2 N-Acetyl-D-glucosamine (R00022, EC 3.2.1.52). Catalysed by beta-N-acetylhexosaminidase: SPYCW_1886; hexosaminidase: SPYCW_2175.
Uroporphyrinogen I <=> Coproporphyrinogen I. Uroporphyrinogen I <=> Coproporphyrinogen I + 4 CO2 (R04972, EC 4.1.1.37). Catalysed by uroporphyrinogen decarboxylase: hemE.
Heme <=> Heme O. Heme + H2O + trans,trans-Farnesyl diphosphate <=> Heme O + Diphosphate (R07411, EC 2.5.1.141). Catalysed by heme o synthase: SPYCW_2081.
Heme O <=> Heme A. Heme O + H2O + 2 Acceptor <=> Heme A + 2 Reduced acceptor (R07412, EC 1.17.99.9). Catalysed by heme a synthase: SPYCW_0451.
Hydroxyproline <=> L-1-Pyrroline-3-hydroxy-5-carboxylate. Hydroxyproline + NAD+ <=> L-1-Pyrroline-3-hydroxy-5-carboxylate + NADH + H+ (R03291, EC 1.5.1.2). Catalysed by pyrroline-5-carboxylate reductase: SPYCW_0576.
Hydroxyproline <=> L-1-Pyrroline-3-hydroxy-5-carboxylate. Hydroxyproline + NADP+ <=> L-1-Pyrroline-3-hydroxy-5-carboxylate + NADPH + H+ (R03293, EC 1.5.1.2). Catalysed by pyrroline-5-carboxylate reductase: SPYCW_0576.
UMP <=> UTP. UTP + H2O <=> UMP + Diphosphate (R00662, EC 3.6.1.9). Catalysed by nucleoside triphosphate diphosphatase: SPYCW_1375.
UMP <=> Uridine. UMP + H2O <=> Uridine + Orthophosphate (R00963, EC 3.1.3.5). Catalysed by 5'/3'-nucleotidase: surE.
Thiamin diphosphate <=> Thiamin triphosphate. Thiamin diphosphate + ADP <=> Thiamin triphosphate + AMP (R11319, EC 2.7.4.3). Catalysed by adenylate kinase: adk.
Inositol 1-phosphate <=> myo-Inositol. Inositol 1-phosphate + H2O <=> myo-Inositol + Orthophosphate (R01185, EC 3.1.3.25). Catalysed by myo-inositol-1(or 4)-monophosphatase: SPYCW_0393, SPYCW_1322.
2-Polyprenyl-6-methoxyphenol <=> 2-Polyprenyl-6-methoxy-1,4-benzoquinone. 2-Polyprenyl-6-methoxyphenol + Oxygen <=> 2-Polyprenyl-6-methoxy-1,4-benzoquinone + H2O (R08773, EC 1.14.13.-). Catalysed by 2-octaprenyl-6-methoxyphenol hydroxylase: SPYCW_3459.
2-Polyprenyl-6-methoxy-1,4-benzoquinone <=> 2-Polyprenyl-3-methyl-6-methoxy-1,4-benzoquinone. 2-Polyprenyl-6-methoxy-1,4-benzoquinone + S-Adenosyl-L-methionine <=> 2-Polyprenyl-3-methyl-6-methoxy-1,4-benzoquinone + S-Adenosyl-L-homocysteine (R08774). Catalysed by demethylmenaquinone methyltransferase / 2-methoxy-6-polyprenyl-1,4-benzoquinol methylase: SPYCW_3722.
Links Ubiquinol and Ubiquinone. 2 Ubiquinol + Oxygen + 4 H+ <=> 2 Ubiquinone + 2 H2O + 4 H+ (R11325, EC 7.1.1.7). Catalysed by cytochrome bd ubiquinol oxidase subunit I: SPYCW_2903; cytochrome bd ubiquinol oxidase subunit II: SPYCW_2904.
meso-2,6-Diaminoheptanedioate <=> UDP-N-acetylmuramoyl-L-alanyl-gamma-D-glutamyl-meso-2,6-diaminopimelate. ATP + UDP-N-acetylmuramoyl-L-alanyl-D-glutamate + meso-2,6-Diaminoheptanedioate <=> ADP + Orthophosphate + UDP-N-acetylmuramoyl-L-alanyl-gamma-D-glutamyl-meso-2,6-diaminopimelate (R02788, EC 6.3.2.13). Catalysed by UDP-N-acetylmuramoyl-L-alanyl-D-glutamate--2,6-diaminopimelate ligase: murE (SPYCW_2206).
UDP-N-acetylmuramoyl-L-alanyl-gamma-D-glutamyl-meso-2,6-diaminopimelate <=> UDP-N-acetylmuramoyl-L-alanyl-D-glutamyl-6-carboxy-L-lysyl-D-alanyl-D-alanine. ATP + UDP-N-acetylmuramoyl-L-alanyl-gamma-D-glutamyl-meso-2,6-diaminopimelate + D-Alanyl-D-alanine <=> ADP + Orthophosphate + UDP-N-acetylmuramoyl-L-alanyl-D-glutamyl-6-carboxy-L-lysyl-D-alanyl-D-alanine (R04617, EC 6.3.2.10). Catalysed by UDP-N-acetylmuramoyl-tripeptide--D-alanyl-D-alanine ligase: SPYCW_2205.
UDP-N-acetylmuramoyl-L-alanyl-D-glutamyl-6-carboxy-L-lysyl-D-alanyl-D-alanine <=> Undecaprenyl-diphospho-N-acetylmuramoyl-L-alanyl-D-glutamyl-meso-2,6-diaminopimeloyl-D-alanyl-D-alanine. UDP-N-acetylmuramoyl-L-alanyl-D-glutamyl-6-carboxy-L-lysyl-D-alanyl-D-alanine + di-trans,poly-cis-Undecaprenyl phosphate <=> UMP + Undecaprenyl-diphospho-N-acetylmuramoyl-L-alanyl-D-glutamyl-meso-2,6-diaminopimeloyl-D-alanyl-D-alanine (R05630, EC 2.7.8.13). Catalysed by phospho-N-acetylmuramoyl-pentapeptide-transferase: mraY (SPYCW_2204).
Undecaprenyl-diphospho-N-acetylmuramoyl-L-alanyl-D-glutamyl-meso-2,6-diaminopimeloyl-D-alanyl-D-alanine <=> Undecaprenyl-diphospho-N-acetylmuramoyl-(N-acetylglucosamine)-L-alanyl-D-glutamyl-meso-2,6-diaminopimeloyl-D-alanyl-D-alanine. Undecaprenyl-diphospho-N-acetylmuramoyl-L-alanyl-D-glutamyl-meso-2,6-diaminopimeloyl-D-alanyl-D-alanine + UDP-N-acetyl-alpha-D-glucosamine <=> Undecaprenyl-diphospho-N-acetylmuramoyl-(N-acetylglucosamine)-L-alanyl-D-glutamyl-meso-2,6-diaminopimeloyl-D-alanyl-D-alanine + UDP (R05032, EC 2.4.1.227). Catalysed by UDP-N-acetylglucosamine--N-acetylmuramyl-(pentapeptide) pyrophosphoryl-undecaprenol N-acetylglucosamine transferase: murG (SPYCW_2201).
UDP-glucose <=> D-Glucose 1-phosphate. UDP-glucose + H2O <=> UMP + D-Glucose 1-phosphate (R00287, EC 3.6.1.9). Catalysed by nucleoside triphosphate diphosphatase: SPYCW_1375.
alpha,alpha-Trehalose <=> D-Glucose. alpha,alpha-Trehalose + Orthophosphate <=> D-Glucose + beta-D-Glucose 1-phosphate (R02727, EC 2.4.1.64). Catalysed by alpha,alpha-trehalose phosphorylase: SPYCW_0261.
D-Glucuronolactone <=> D-Glucarate. D-Glucuronolactone + NAD+ + 2 H2O <=> D-Glucarate + NADH + H+ (R02957, EC 1.2.1.3). Catalysed by aldehyde dehydrogenase (NAD+): SPYCW_3079.
O-Succinyl-L-homoserine <=> L-Homocysteine. O-Succinyl-L-homoserine + Hydrogen sulfide <=> L-Homocysteine + Succinate (R01288, EC 2.5.1.-). Catalysed by O-succinylhomoserine sulfhydrylase: SPYCW_1411.
Indole-3-acetaldehyde <=> Indole-3-acetate. Indole-3-acetaldehyde + NAD+ + H2O <=> Indole-3-acetate + NADH + H+ (R02678, EC 1.2.1.3). Catalysed by aldehyde dehydrogenase (NAD+): SPYCW_3079.
(Indol-3-yl)acetamide <=> Indole-3-acetate. (Indol-3-yl)acetamide + H2O <=> Indole-3-acetate + Ammonia (R03096, EC 3.5.1.4). Catalysed by amidase: SPYCW_0689.
3-Indoleacetonitrile <=> Indole-3-acetate. 3-Indoleacetonitrile + 2 H2O <=> Indole-3-acetate + Ammonia (R03093, EC 3.5.5.1). Catalysed by nitrilase: SPYCW_1529.
L-Formylkynurenine <=> Formylanthranilate. L-Formylkynurenine + H2O <=> Formylanthranilate + L-Alanine (R03936, EC 3.7.1.3). Catalysed by kynureninase: SPYCW_2532.
Anthranilate <=> L-Kynurenine. L-Kynurenine + H2O <=> Anthranilate + L-Alanine (R00987, EC 3.7.1.3). Catalysed by kynureninase: SPYCW_2532.
3-Hydroxyanthranilate <=> Cinnavalininate. 2 3-Hydroxyanthranilate + 4 Oxygen <=> Cinnavalininate + 2 Superoxide + 2 Hydrogen peroxide + 2 H+ (R02670, EC 1.11.1.21). Catalysed by catalase-peroxidase: katG.
Nicotinate D-ribonucleotide <=> Deamino-NAD+. Deamino-NAD+ + H2O <=> AMP + Nicotinate D-ribonucleotide (R03004, EC 3.6.1.22, 3.6.1.9). Catalysed by NAD+ diphosphatase: SPYCW_0053; nucleoside triphosphate diphosphatase: SPYCW_1375.
Nicotinate D-ribonucleotide <=> Nicotinate D-ribonucleoside. Nicotinate D-ribonucleotide + H2O <=> Nicotinate D-ribonucleoside + Orthophosphate (R03346, EC 3.1.3.5). Catalysed by 5'/3'-nucleotidase: surE.
NAD+ <=> NADP+. ATP + NAD+ <=> ADP + NADP+ (R00104, EC 2.7.1.23). Catalysed by NAD+ kinase: ppnK (SPYCW_2497).
NAD+ <=> Nicotinamide. NAD+ + Histone N6-acetyl-L-lysine + H2O <=> Nicotinamide + Histone-L-lysine + O-Acetyl-ADP-ribose + H+ (R10633, EC 2.3.1.286). Catalysed by NAD-dependent protein deacetylase/lipoamidase: SPYCW_3694.
NAD+ <=> Nicotinamide. NAD+ + Protein N6-acetyl-L-lysine + H2O <=> Nicotinamide + Protein lysine + O-Acetyl-ADP-ribose + H+ (R10634, EC 2.3.1.286). Catalysed by NAD-dependent protein deacetylase/lipoamidase: SPYCW_3694.
NAD+ <=> NADP+. NADPH + NAD+ + H+ <=> NADP+ + NADH + H+ (R13176, EC 7.1.1.1). Catalysed by proton-translocating NAD(P)+ transhydrogenase subunit alpha: SPYCW_1236, pntAB2 (SPYCW_1239); proton-translocating NAD(P)+ transhydrogenase subunit beta: SPYCW_1240.
dGDP <=> dGTP. dGTP + Pyruvate <=> dGDP + Phosphoenolpyruvate (R01858, EC 2.7.1.40). Catalysed by pyruvate kinase: SPYCW_0621.
dGDP <=> dGMP. ATP + dGMP <=> ADP + dGDP (R02090, EC 2.7.4.8). Catalysed by guanylate kinase: gmk.
dCDP <=> dCMP. ATP + dCMP <=> ADP + dCDP (R01665, EC 2.7.4.25). Catalysed by CMP/dCMP kinase: SPYCW_1026.
Links Enzyme N6-(lipoyl)lysine + 4-Methyl-2-oxopentanoate and [Dihydrolipoyllysine-residue (2-methylpropanoyl)transferase] S-(3-methylbutanoyl)dihydrolipoyllysine. 4-Methyl-2-oxopentanoate + Enzyme N6-(lipoyl)lysine <=> [Dihydrolipoyllysine-residue (2-methylpropanoyl)transferase] S-(3-methylbutanoyl)dihydrolipoyllysine + CO2 (R01702, EC 1.2.4.4). Catalysed by 2-oxoisovalerate dehydrogenase E1 component subunit alpha: SPYCW_1299; 2-oxoisovalerate dehydrogenase E1 component subunit beta: SPYCW_1300; 2-oxoisovalerate dehydrogenase E1 component: SPYCW_3388.
L-Alanine <=> Pyruvate. L-Alanine + NAD+ + H2O <=> Pyruvate + Ammonia + NADH + H+ (R00396, EC 1.4.1.1). Catalysed by alanine dehydrogenase: SPYCW_0318.
L-Alanine <=> D-Alanine (R00401, EC 5.1.1.1). Catalysed by alanine racemase: SPYCW_1779.
4-Guanidinobutanamide <=> 4-Guanidinobutanoate. 4-Guanidinobutanamide + H2O <=> 4-Guanidinobutanoate + Ammonia (R03180, EC 3.5.1.4). Catalysed by amidase: SPYCW_0689.
Indole <=> L-Tryptophan. L-Serine + Indole <=> L-Tryptophan + H2O (R00674, EC 4.2.1.20). Catalysed by tryptophan synthase alpha chain: trpA.
Pyridoxal phosphate <=> Pyridoxamine phosphate. Pyridoxamine phosphate + H2O + Oxygen <=> Pyridoxal phosphate + Ammonia + Hydrogen peroxide (R00277, EC 1.4.3.5). Catalysed by pyridoxamine 5'-phosphate oxidase: SPYCW_0790.
D-Gluconic acid <=> D-Glucono-1,5-lactone. D-Glucono-1,5-lactone + H2O <=> D-Gluconic acid (R01519, EC 3.1.1.17). Catalysed by gluconolactonase: SPYCW_0351.
2-Dehydro-3-deoxy-D-gluconate <=> (4S)-4,6-Dihydroxy-2,5-dioxohexanoate. 2-Dehydro-3-deoxy-D-gluconate + NAD+ <=> (4S)-4,6-Dihydroxy-2,5-dioxohexanoate + NADH + H+ (R01542, EC 1.1.1.127). Catalysed by 2-dehydro-3-deoxy-D-gluconate 5-dehydrogenase: SPYCW_3128.
O-Phospho-L-serine <=> L-Cysteine. O-Phospho-L-serine + Hydrogen sulfide <=> L-Cysteine + Orthophosphate (R07274, EC 2.5.1.47). Catalysed by cysteine synthase: cysK4, SPYCW_2213.
Thymidine <=> dTMP. ATP + Thymidine <=> ADP + dTMP (R01567, EC 2.7.1.21). Catalysed by thymidine kinase: SPYCW_2647.
dTTP <=> dTMP. dTTP + H2O <=> dTMP + Diphosphate (R11323, EC 3.6.1.9). Catalysed by nucleoside triphosphate diphosphatase: SPYCW_1375.
Thymidine <=> dTMP. dTMP + H2O <=> Thymidine + Orthophosphate (R01569, EC 3.1.3.5). Catalysed by 5'/3'-nucleotidase: surE.
7,8-Diaminononanoate <=> 8-Amino-7-(carboxyamino)nonanoate. 7,8-Diaminononanoate + CO2 <=> 8-Amino-7-(carboxyamino)nonanoate (R12933, EC 6.3.3.3). Catalysed by dethiobiotin synthetase: bioD.
Pimeloyl-CoA <=> 6-Carboxyhex-2-enoyl-CoA. Pimeloyl-CoA + NAD+ <=> 6-Carboxyhex-2-enoyl-CoA + NADH + H+ (R05311, EC 1.3.1.62). Catalysed by pimeloyl-CoA dehydrogenase large subunit: SPYCW_1391; pimeloyl-CoA dehydrogenase small subunit: SPYCW_1390.
3-Hydroxypimeloyl-CoA <=> 3-Oxopimeloyl-CoA. 3-Hydroxypimeloyl-CoA + NAD+ <=> 3-Oxopimeloyl-CoA + NADH + H+ (R05305, EC 1.1.1.35). Catalysed by 3-hydroxyacyl-CoA dehydrogenase: SPYCW_3105.
3-Oxopimeloyl-CoA <=> Glutaryl-CoA. 3-Oxopimeloyl-CoA + CoA <=> Glutaryl-CoA + Acetyl-CoA (R05586, EC 2.3.1.16). Catalysed by acetyl-CoA acyltransferase: SPYCW_0149, SPYCW_0431.
Biotin <=> Biotinyl-5'-AMP. ATP + Biotin <=> Diphosphate + Biotinyl-5'-AMP (R01074, EC 6.3.4.15). Catalysed by BirA family transcriptional regulator, biotin operon repressor / biotin---[acetyl-CoA-carboxylase] ligase: SPYCW_1343.
Biotinyl-5'-AMP <=> Holo-[carboxylase]. Biotinyl-5'-AMP + Apo-[carboxylase] <=> AMP + Holo-[carboxylase] (R05145, EC 6.3.4.15). Catalysed by BirA family transcriptional regulator, biotin operon repressor / biotin---[acetyl-CoA-carboxylase] ligase: SPYCW_1343.
HCO3- <=> CO2. HCO3- + H+ <=> CO2 + H2O (R10092, EC 4.2.1.1). Catalysed by carbonic anhydrase: SPYCW_1363.
Tetrahydrobiopterin <=> 4a-Hydroxytetrahydrobiopterin. L-Phenylalanine + Tetrahydrobiopterin + Oxygen <=> L-Tyrosine + 4a-Hydroxytetrahydrobiopterin (R07211, EC 1.14.16.1). Catalysed by phenylalanine-4-hydroxylase: phhA.
4a-Hydroxytetrahydrobiopterin <=> Dihydrobiopterin. 4a-Hydroxytetrahydrobiopterin <=> Dihydrobiopterin + H2O (R04734, EC 4.2.1.96). Catalysed by 4a-hydroxytetrahydrobiopterin dehydratase: SPYCW_0884.
Tetrahydrobiopterin <=> 7,8-Dihydrobiopterin. Tetrahydrobiopterin + NADP+ <=> 7,8-Dihydrobiopterin + NADPH + H+ (R11765, EC 1.5.1.3). Catalysed by dihydrofolate reductase: SPYCW_2971.
3-Dehydrosphinganine <=> Oxidized ceramide. 3-Dehydrosphinganine + Acyl-CoA <=> Oxidized ceramide + CoA (R13552, EC 2.3.1.-). Catalysed by bacterial ceramide synthase: SPYCW_0545.
Galactosylceramide <=> Sulfatide. Sulfatide + H2O <=> Galactosylceramide + Sulfate (R04856, EC 3.1.6.1). Catalysed by arylsulfatase: SPYCW_0583.
S-(Hydroxymethyl)glutathione <=> S-Formylglutathione. S-(Hydroxymethyl)glutathione + NAD+ <=> S-Formylglutathione + NADH + H+ (R06983, EC 1.1.1.284). Catalysed by S-(hydroxymethyl)glutathione dehydrogenase / alcohol dehydrogenase: adhC2, SPYCW_3100.
S-Formylglutathione <=> Formate. S-Formylglutathione + H2O <=> Formate + Glutathione (R00527, EC 3.1.2.12). Catalysed by S-formylglutathione hydrolase: SPYCW_2603.
Molybdoenzyme molybdenum cofactor <=> Guanylyl molybdenum cofactor. Molybdoenzyme molybdenum cofactor + GTP <=> Guanylyl molybdenum cofactor + Diphosphate (R11581, EC 2.7.7.77). Catalysed by molybdenum cofactor guanylyltransferase: SPYCW_2712.
Molybdoenzyme molybdenum cofactor <=> Cytidylyl molybdenum cofactor. Molybdoenzyme molybdenum cofactor + CTP <=> Cytidylyl molybdenum cofactor + Diphosphate (R11582, EC 2.7.7.76). Catalysed by molybdenum cofactor cytidylyltransferase: SPYCW_2837.
Dopamine <=> 3-Methoxytyramine. S-Adenosyl-L-methionine + Dopamine <=> S-Adenosyl-L-homocysteine + 3-Methoxytyramine (R04301, EC 2.1.1.6). Catalysed by catechol O-methyltransferase: SPYCW_1317.
Homovanillate <=> 3,4-Dihydroxyphenylacetate. S-Adenosyl-L-methionine + 3,4-Dihydroxyphenylacetate <=> S-Adenosyl-L-homocysteine + Homovanillate (R03304, EC 2.1.1.6). Catalysed by catechol O-methyltransferase: SPYCW_1317.
